One subsystem of AGORA2 Escherichia coli P0302308 5, a genome-scale metabolic model of Escherichia coli P0302308 5, version 2.01: 16 reactions and 9 genes.

1. 1-deoxy-D-xylulose 5-phosphate synthase, EC 4.1.3.37
   Glyceraldehyde 3-phosphate + proton + Pyruvate -> Carbon dioxide + 1-deoxy-D-xylulose 5-phosphate  (cytosol)
   Genes: 1116157.3.756.peg
   MetaNetX MNXR55306

2. 1-deoxy-D-xylulose reductoisomerase, reversible, EC 1.1.1.267
   1-deoxy-D-xylulose 5-phosphate + proton + Nicotinamide adenine dinucleotide phosphate - reduced <-> 2-C-methyl-D-erythritol 4-phosphate + Nicotinamide adenine dinucleotide phosphate  (cytosol)
   Genes: ECP03023085_RS02320
   MetaNetX MNXR1818

3. 2-C-methyl-D-erythritol 4-phosphate cytidylyltransferase, EC 2.7.7.60
   2-C-methyl-D-erythritol 4-phosphate + CTP + proton -> 4-(cytidine 5-diphospho)-2-C-methyl-D-erythritol + Diphosphate  (cytosol)
   Genes: ECP03023085_RS16775
   MetaNetX MNXR69431

4. 4-(cytidine 5-diphospho)-2-C-methyl-D-erythritol kinase, EC 2.7.1.148
   4-(cytidine 5-diphospho)-2-C-methyl-D-erythritol + ATP -> 2-phospho-4-(cytidine 5-diphospho)-2-C-methyl-D-erythritol + ADP + proton  (cytosol)
   Genes: ECP03023085_RS08460
   MetaNetX MNXR1102

5. 2-C-methyl-D-erythritol 2,4-cyclodiphosphate synthase, EC 4.6.1.12
   2-phospho-4-(cytidine 5-diphospho)-2-C-methyl-D-erythritol -> 2-C-methyl-D-erythritol 2,4-cyclodiphosphate + CMP  (cytosol)
   Genes: ECP03023085_RS16770
   MetaNetX MNXR3474

6. 2C-methyl-D-erythritol 2,4 cyclodiphosphate dehydratase, EC 1.17.7.1
   2-C-methyl-D-erythritol 2,4-cyclodiphosphate + Nicotinamide adenine dinucleotide - reduced -> 1-hydroxy-2-methyl-2-(E)-butenyl 4-diphosphate + Water + Nicotinamide adenine dinucleotide  (cytosol)
   Genes: ECP03023085_RS15365
   MetaNetX MNXR55700

7. 1-hydroxy-2-methyl-2-(E)-butenyl 4-diphosphate reductase (dmpp), EC 1.17.1.2
   1-hydroxy-2-methyl-2-(E)-butenyl 4-diphosphate + proton + Nicotinamide adenine dinucleotide - reduced -> Dimethylallyl diphosphate + Water + Nicotinamide adenine dinucleotide  (cytosol)
   Genes: ECP03023085_RS01500
   MetaNetX MNXR68731

8. 4-hydroxy-3-methylbut-2-enyl diphosphate reductase (NADP), reversible, EC 1.17.1.2
   1-hydroxy-2-methyl-2-(E)-butenyl 4-diphosphate + proton + Nicotinamide adenine dinucleotide phosphate - reduced <-> Dimethylallyl diphosphate + Water + Nicotinamide adenine dinucleotide phosphate  (cytosol)
   Genes: ECP03023085_RS01500
   MetaNetX MNXR71767

9. 1-hydroxy-2-methyl-2-(E)-butenyl 4-diphosphate reductase (ipdp), EC 1.17.1.2
   1-hydroxy-2-methyl-2-(E)-butenyl 4-diphosphate + proton + Nicotinamide adenine dinucleotide - reduced -> Water + Isopentenyl diphosphate + Nicotinamide adenine dinucleotide  (cytosol)
   Genes: ECP03023085_RS01500
   MetaNetX MNXR55660

10. geranylgeranyltranstransferase, EC 2.5.1.81
   2-trans,6-trans,10-trans-geranylgeranyl diphosphate(3-) + Isopentenyl diphosphate -> all-trans-Pentaprenyl diphosphate + Diphosphate  (cytosol)
   Genes: ECP03023085_RS19450
   MetaNetX MNXR71442

11. trans-pentaprenyltranstransferase, EC 2.5.1.90
   Isopentenyl diphosphate + all-trans-Pentaprenyl diphosphate -> all-trans-Hexaprenyl diphosphate + Diphosphate  (cytosol)
   Genes: ECP03023085_RS19450
   MetaNetX MNXR74519

12. trans-hexaprenyltranstransferase, EC 2.5.1.30
   all-trans-Hexaprenyl diphosphate + Isopentenyl diphosphate -> all-trans-Heptaprenyl diphosphate + Diphosphate  (cytosol)
   Genes: ECP03023085_RS19450
   MetaNetX MNXR69238

13. all-trans-Heptaprenyltransferase, EC 2.5.1.90
   all-trans-Heptaprenyl diphosphate + Isopentenyl diphosphate -> all-trans-Octaprenyl diphosphate + Diphosphate  (cytosol)
   Genes: ECP03023085_RS19450
   MetaNetX MNXR74518

14. prenyl transferase, EC 2.5.1.30
   Farnesyl diphosphate + 4 Isopentenyl diphosphate -> all-trans-Heptaprenyl diphosphate + 4 Diphosphate  (cytosol)

15. isopentenyl-diphosphateNAD(P)+ oxidoreductase, EC 1.17.1.2
   1-hydroxy-2-methyl-2-(E)-butenyl 4-diphosphate + proton + Nicotinamide adenine dinucleotide phosphate - reduced -> Water + Isopentenyl diphosphate + Nicotinamide adenine dinucleotide phosphate  (cytosol)
   Genes: ECP03023085_RS01500
   MetaNetX MNXR57060

16. solanesyl-diphosphate:4-hydroxybenzoate nonaprenyltransferase
   4-hydroxybenzoate + all-trans-Nonaprenyl diphosphate; solanesyl diphosphate <-> Nonaprenyl-4-hydroxybenzoate + Diphosphate  (cytosol)
   Genes: ECP03023085_RS24120

Subsystem: Terpenoid backbone biosynthesis